SRR9274845.asm1 (Gibbons-Lab/2021_microbiome_course_data): Pentose phosphate pathway
Organism: an organism or community that the file does not name
15 reactions and 17 genes.
The model file names no subsystems; reactions are grouped by the subsystem or pathway that their identifiers have in BiGG, VMH, KEGG or MetaCyc, so a group may be only a fragment of its pathway.

reaction | equation | compartment | EC | gene rule | PMID
Glucose 6-phosphate dehydrogenase | D-Glucose 6-phosphate + Nicotinamide adenine dinucleotide phosphate <=> 6-phospho-D-glucono-1,5-lactone + H+ + Nicotinamide adenine dinucleotide phosphate - reduced | cytosol | 1.1.1.363, 1.1.1.49 | k141_86_66 | -
6-phosphogluconolactonase | 6-phospho-D-glucono-1,5-lactone + H2O => 6-Phospho-D-gluconate + H+ | cytosol | 3.1.1.31 | k141_10_2 or k141_112_305 or k141_86_66 or k141_86_67 | -
6-phosphogluconate dehydratase | 6-Phospho-D-gluconate => 2-Dehydro-3-deoxy-D-gluconate 6-phosphate + H2O | cytosol | 4.2.1.12 | k141_136_93 | -
2-dehydro-3-deoxy-phosphogluconate aldolase | 2-Dehydro-3-deoxy-D-gluconate 6-phosphate => Glyceraldehyde 3-phosphate + Pyruvate | cytosol | 4.1.2.14, 4.1.2.55 | - | -
Transaldolase | Glyceraldehyde 3-phosphate + Sedoheptulose 7-phosphate <=> D-Erythrose 4-phosphate + D-Fructose 6-phosphate | cytosol | 2.2.1.2 | k141_22_105 | -
Sedoheptulose 1,7-bisphosphate D-glyceraldehyde-3-phosphate-lyase | Sedoheptulose 1,7-bisphosphate <=> Dihydroxyacetone phosphate + D-Erythrose 4-phosphate | cytosol | 4.1.2.13 | k141_50_55 | -
Transketolase | D-Erythrose 4-phosphate + D-Xylulose 5-phosphate <=> D-Fructose 6-phosphate + Glyceraldehyde 3-phosphate | cytosol | 2.2.1.1 | k141_122_120 or k141_123_13 or k141_123_14 or (k141_123_13 and k141_123_14) | -
Transketolase | Alpha-D-Ribose 5-phosphate + D-Xylulose 5-phosphate <=> Glyceraldehyde 3-phosphate + Sedoheptulose 7-phosphate | cytosol | 2.2.1.1 | k141_122_120 or k141_123_13 or k141_123_14 or (k141_123_13 and k141_123_14) | -
Phosphofructokinase (s7p) | ATP + Sedoheptulose 7-phosphate => ADP + H+ + Sedoheptulose 1,7-bisphosphate | cytosol | 2.7.1.11 | k141_112_69 or k141_4_155 | -
Sedoheptulose-bisphosphatase | H2O + Sedoheptulose 1,7-bisphosphate => Phosphate + Sedoheptulose 7-phosphate | cytosol | 3.1.3.11, 3.1.3.37 | k141_128_55 | -
Phosphogluconate dehydrogenase | 6-Phospho-D-gluconate + Nicotinamide adenine dinucleotide phosphate => CO2 + Nicotinamide adenine dinucleotide phosphate - reduced + D-Ribulose 5-phosphate | cytosol | 1.1.1.351, 1.1.1.44 | k141_86_65 | -
Ribulose 5-phosphate 3-epimerase | D-Ribulose 5-phosphate <=> D-Xylulose 5-phosphate | cytosol | 5.1.3.1 | k141_21_67 | -
Ribose-5-phosphate isomerase | Alpha-D-Ribose 5-phosphate <=> D-Ribulose 5-phosphate | cytosol | 5.3.1.6 | k141_122_119 | -
Glucose 6 phosphate isomerase | D-Glucose 6-phosphate <=> Beta D glucose 6 phosphate | cytosol | 5.1.3.15, 5.3.1.9 | k141_10_13 | -
Beta-D-Glucose-6-phosphate NADP+ 1-oxoreductase | Beta D glucose 6 phosphate + Nicotinamide adenine dinucleotide phosphate => 6-phospho-D-glucono-1,5-lactone + H+ + Nicotinamide adenine dinucleotide phosphate - reduced | cytosol | 1.1.1.363, 1.1.1.49 | k141_86_66 | -

Genes: k141_136_93, k141_50_55, k141_86_66, k141_10_13, k141_86_65, k141_112_69, k141_4_155, k141_10_2, k141_112_305, k141_86_67, k141_21_67, k141_122_119, k141_128_55, k141_22_105, k141_122_120, k141_123_13, k141_123_14